Glycolysis / Gluconeogenesis - Listeria monocytogenes 07PF0776 (serotype 4b)
KEGG pathway lmp00010
Organism: Listeria monocytogenes 07PF0776 (serotype 4b) (Prokaryotes > Bacteria > Bacilli > Listeria)
The steps and any description are KEGG's general ones. This genome's genes are matched to them by orthology.
Class: Metabolism > Carbohydrate metabolism

Glycolysis (Embden-Meyerhof pathway), glucose => pyruvate (module M00001, complete in this genome):
Step 1: alpha-D-Glucose => alpha-D-Glucose 6-phosphate. ATP + alpha-D-Glucose <=> ADP + alpha-D-Glucose 6-phosphate (R01786, EC 2.7.1.2). Catalysed by glucokinase: MUO_06915.
Step 2: alpha-D-Glucose 6-phosphate <=> D-Fructose 6-phosphate (R13199, EC 5.3.1.9). Catalysed by glucose-6-phosphate isomerase: pgi (MUO_11820).
Step 3: D-Fructose 6-phosphate => D-Fructose 1,6-bisphosphate. ATP + D-Fructose 6-phosphate <=> ADP + D-Fructose 1,6-bisphosphate (R00756, EC 2.7.1.11). Catalysed by 6-phosphofructokinase 1: MUO_08085.
Step 4: D-Fructose 1,6-bisphosphate <=> Glycerone phosphate + D-Glyceraldehyde 3-phosphate (R01068, EC 4.1.2.13). Catalysed by fructose-bisphosphate aldolase, class II: MUO_01985, MUO_10950, MUO_10955.
Step 5: Glycerone phosphate <=> D-Glyceraldehyde 3-phosphate. D-Glyceraldehyde 3-phosphate <=> Glycerone phosphate (R01015, EC 5.3.1.1). Catalysed by triosephosphate isomerase (TIM): MUO_01915, tpiA (MUO_12265).
Step 6: D-Glyceraldehyde 3-phosphate <=> 3-Phospho-D-glyceroyl phosphate. D-Glyceraldehyde 3-phosphate + Orthophosphate + NAD+ <=> 3-Phospho-D-glyceroyl phosphate + NADH + H+ (R01061, EC 1.2.1.12). Catalysed by glyceraldehyde 3-phosphate dehydrogenase (phosphorylating): MUO_12275.
Step 7: 3-Phospho-D-glyceroyl phosphate <=> 3-Phospho-D-glycerate. ATP + 3-Phospho-D-glycerate <=> ADP + 3-Phospho-D-glyceroyl phosphate (R01512, EC 2.7.2.3). Catalysed by phosphoglycerate kinase: pgk (MUO_12270).
Step 8: 3-Phospho-D-glycerate <=> 2-Phospho-D-glycerate. 2-Phospho-D-glycerate <=> 3-Phospho-D-glycerate (R01518, EC 5.4.2.11, 5.4.2.12). Catalysed by 2,3-bisphosphoglycerate-dependent phosphoglycerate mutase: MUO_11320; 2,3-bisphosphoglycerate-independent phosphoglycerate mutase: MUO_12260.
Step 9: 2-Phospho-D-glycerate <=> Phosphoenolpyruvate. 2-Phospho-D-glycerate <=> Phosphoenolpyruvate + H2O (R00658, EC 4.2.1.11). Catalysed by enolase 1/2/3: eno (MUO_12255).
Step 10: Phosphoenolpyruvate => Pyruvate. ATP + Pyruvate <=> ADP + Phosphoenolpyruvate (R00200, EC 2.7.1.40). Catalysed by pyruvate kinase: MUO_08080.

Pyruvate oxidation, pyruvate => acetyl-CoA (module M00307, complete in this genome):
Step 1: Pyruvate + Thiamin diphosphate => 2-(alpha-Hydroxyethyl)thiamine diphosphate. Pyruvate + Thiamin diphosphate <=> 2-(alpha-Hydroxyethyl)thiamine diphosphate + CO2 (R00014, EC 1.2.4.1). Catalysed by pyruvate dehydrogenase E1 component subunit alpha: MUO_05535; pyruvate dehydrogenase E1 component subunit beta: MUO_05540.
Step 2: 2-(alpha-Hydroxyethyl)thiamine diphosphate + Enzyme N6-(lipoyl)lysine <=> [Dihydrolipoyllysine-residue acetyltransferase] S-acetyldihydrolipoyllysine + Thiamin diphosphate (R03270, EC 1.2.4.1). Catalysed by pyruvate dehydrogenase E1 component subunit alpha: MUO_05535; pyruvate dehydrogenase E1 component subunit beta: MUO_05540.
Step 3: [Dihydrolipoyllysine-residue acetyltransferase] S-acetyldihydrolipoyllysine <=> Acetyl-CoA + Enzyme N6-(dihydrolipoyl)lysine. Acetyl-CoA + Enzyme N6-(dihydrolipoyl)lysine <=> CoA + [Dihydrolipoyllysine-residue acetyltransferase] S-acetyldihydrolipoyllysine (R02569, EC 2.3.1.12). Catalysed by pyruvate dehydrogenase E2 component (dihydrolipoyllysine-residue acetyltransferase): MUO_05545.
Alternative to steps 1-3: Pyruvate => Acetyl-CoA. Pyruvate + CoA + NAD+ <=> Acetyl-CoA + CO2 + NADH + H+ (R00209, EC 1.2.1.104). Catalysed by pyruvate dehydrogenase E1 component subunit alpha: MUO_05535; pyruvate dehydrogenase E1 component subunit beta: MUO_05540; dihydrolipoyl dehydrogenase: MUO_05550, MUO_07075; pyruvate dehydrogenase E2 component (dihydrolipoyllysine-residue acetyltransferase): MUO_05545. Alternatively: 2 Reduced ferredoxin + Acetyl-CoA + CO2 + 2 H+ <=> 2 Oxidized ferredoxin + Pyruvate + CoA (R01196, EC 1.2.7.1). Catalysed by pyruvate-ferredoxin/flavodoxin oxidoreductase: MUO_04405. Alternatively: Pyruvate + CoA + Oxidized flavodoxin <=> Acetyl-CoA + CO2 + Reduced flavodoxin (R10866, EC 1.2.8.1). Catalysed by pyruvate-ferredoxin/flavodoxin oxidoreductase: MUO_04405.
Step 4: Enzyme N6-(dihydrolipoyl)lysine <=> Enzyme N6-(lipoyl)lysine. Enzyme N6-(dihydrolipoyl)lysine + NAD+ <=> Enzyme N6-(lipoyl)lysine + NADH + H+ (R07618, EC 1.8.1.4). Catalysed by dihydrolipoyl dehydrogenase: MUO_05550, MUO_07075.

Further reactions:
D-Fructose 1,6-bisphosphate => D-Fructose 6-phosphate. D-Fructose 1,6-bisphosphate + H2O <=> D-Fructose 6-phosphate + Orthophosphate (R00762, EC 3.1.3.11). Catalysed by fructose-1,6-bisphosphatase III: MUO_04410.
alpha-D-Glucose <=> beta-D-Glucose (R01602, EC 5.1.3.3). Catalysed by aldose 1-epimerase: MUO_12360.
beta-D-Glucose => beta-D-Glucose 6-phosphate. ATP + beta-D-Glucose <=> ADP + beta-D-Glucose 6-phosphate (R01600, EC 2.7.1.2). Catalysed by glucokinase: MUO_06915.
alpha-D-Glucose 6-phosphate <=> beta-D-Glucose 6-phosphate (R02739, EC 5.3.1.9). Catalysed by glucose-6-phosphate isomerase: pgi.
alpha-D-Glucose 6-phosphate <=> beta-D-Fructose 6-phosphate (R02740, EC 5.3.1.9). Catalysed by glucose-6-phosphate isomerase: pgi.
Pyruvate <=> Phosphoenolpyruvate. ATP + Pyruvate + Orthophosphate <=> AMP + Phosphoenolpyruvate + Diphosphate (R00206, EC 2.7.9.1). Catalysed by pyruvate, orthophosphate dikinase: MUO_09580.
Acetate => Acetyl-CoA. ATP + Acetate + CoA <=> AMP + Diphosphate + Acetyl-CoA (R00235, EC 6.2.1.1). Catalysed by acetyl-CoA synthetase: MUO_13620.
(S)-Lactate <=> Pyruvate. (S)-Lactate + NAD+ <=> Pyruvate + NADH + H+ (R00703, EC 1.1.1.27). Catalysed by L-lactate dehydrogenase: ldh (MUO_01195), MUO_07900, MUO_08575.
Ethanol <=> Acetaldehyde. Ethanol + NAD+ <=> Acetaldehyde + NADH + H+ (R00754, EC 1.1.1.1). Catalysed by acetaldehyde dehydrogenase / alcohol dehydrogenase: MUO_08395.
D-Glucose 1-phosphate <=> alpha-D-Glucose 6-phosphate (R00959, EC 5.4.2.2). Catalysed by phosphoglucomutase: MUO_12355.
D-Glucose => alpha-D-Glucose 6-phosphate. Protein N(pi)-phospho-L-histidine + D-Glucose <=> Protein histidine + alpha-D-Glucose 6-phosphate (R02738, EC 2.7.1.199). Catalysed by sugar PTS system EIIA component: MUO_05360.
Salicin => Salicin 6-phosphate. Protein N(pi)-phospho-L-histidine + Salicin <=> Protein histidine + Salicin 6-phosphate (R04394, EC 2.7.1.-). Catalysed by sugar PTS system EIIA component: MUO_05360.
Salicin 6-phosphate => beta-D-Glucose 6-phosphate. Salicin 6-phosphate + H2O <=> Salicyl alcohol + beta-D-Glucose 6-phosphate (R05134, EC 3.2.1.86). Catalysed by 6-phospho-beta-glucosidase: MUO_02860, MUO_02930; 6-phospho-beta-glucosidase: MUO_00110, MUO_01470, MUO_01545, MUO_01770, MUO_03120, MUO_04865, MUO_13870, MUO_13920.
Arbutin => Arbutin 6-phosphate. Protein N(pi)-phospho-L-histidine + Arbutin <=> Protein histidine + Arbutin 6-phosphate (R05132, EC 2.7.1.-). Catalysed by sugar PTS system EIIA component: MUO_05360.
Arbutin 6-phosphate => beta-D-Glucose 6-phosphate. Arbutin 6-phosphate + H2O <=> Hydroquinone + beta-D-Glucose 6-phosphate (R05133, EC 3.2.1.86). Catalysed by 6-phospho-beta-glucosidase: MUO_02860, MUO_02930; 6-phospho-beta-glucosidase: MUO_00110, MUO_01470, MUO_01545, MUO_01770, MUO_03120, MUO_04865, MUO_13870, MUO_13920.

Modules complete in this genome:
Glycolysis, core module involving three-carbon compounds (M00002)
Glycolysis (Embden-Meyerhof pathway), glucose => pyruvate (M00001)
Pyruvate oxidation, pyruvate => acetyl-CoA (M00307)
